One subsystem of Model Exported from COBRA Toolbox (emilpaulitz/PCM), a genome-scale metabolic model of Arabidopsis thaliana: 3 reactions and 3 genes.

1. ATP:L-glutamate 5-phosphotransferase, EC 2.7.2.11
   Adenosine 5-triphosphate + Glutamate + 2 H+, proton -> Adenosine 5-diphosphate + L-gamma-glutamyl  (chloroplast)
   Rhea 14877, 14878; KEGG R00239; MetaNetX MNXR100277

2. L-glutamate-5-semialdehyde:NADP+ 5-oxidoreductase (phosphorylating), EC 1.2.1.41
   NADPH + L-gamma-glutamyl -> NADP+ + Orthophosphate + H+, proton + L-glutamic  (chloroplast)
   Rhea 19541, 19542; KEGG R03313; MetaNetX MNXR99896

3. L-ornithine:2-oxo-acid aminotransferase, EC 2.6.1.13
   alpha-Ketoglutarate, 2-Oxoglutarate + L-Ornithine + H+, proton <-> Glutamate + L-glutamic  (chloroplast)
   Genes: GRMZM2G119583_T02.CDS or GRMZM2G119583_T01.CDS or GRMZM2G005973_T01.CDS
   Rhea 25160, 25161; KEGG R00667; MetaNetX MNXR102220
   Note: Evidence and GPR from Uniprot or BRENDA

Subsystem: MetaCyc:L-ornithine biosynthesis II